Nicotinate and nicotinamide metabolism in Lactiplantibacillus plantarum
Subsystem of Lactobacillus plantarum strain D13 (Tjmoutinho/Lactobacillus), a genome-scale metabolic model of Lactiplantibacillus plantarum. It holds 8 reactions and 9 genes.
The model file names no subsystems; reactions are grouped by the subsystem or pathway that their identifiers have in BiGG, VMH, KEGG or MetaCyc, so a group may be only a fragment of its pathway.

1. Nicotinamide amidohydrolase (rxn00938_c), EC 3.5.1.19, 3.5.1.4
   H2O + Nicotinamide -> NH3 + Niacin  (cytosol)
   Genes: 1590_._594_._peg_._2290

2. Nicotinate D-ribonucleotide:diphosphate phosphoribosyltransferase (rxn01265_c), EC 2.4.2.11
   PPi + Nicotinate ribonucleotide <-> PRPP + Niacin  (cytosol)
   Genes: 1590_._594_._peg_._1890 or 1590_._594_._peg_._2702

3. Nicotinate-nucleotide:pyrophosphate phosphoribosyltransferase (carboxylating) (rxn02402_c), EC 2.4.2.19
   H+ + PRPP + Quinolinate -> CO2 + PPi + Nicotinate ribonucleotide  (cytosol)
   Genes: 1590_._594_._peg_._3002

4. ATP:nicotinamide-nucleotide adenylyltransferase (rxn02155_c), EC 2.7.7.1, 2.7.7.18
   ATP + Nicotinate ribonucleotide <-> PPi + Deamido-NAD  (cytosol)
   Genes: 1590_._594_._peg_._88 or 1590_._594_._peg_._88

5. deamido-NAD+:ammonia ligase (AMP-forming) (rxn00138_c), EC 6.3.1.5, 6.3.5.1
   ATP + NH3 + Deamido-NAD -> NAD + PPi + AMP + 2 H+  (cytosol)
   Genes: 1590_._594_._peg_._2701

6. ATP:N-ribosylnicotinamide 5'-phosphotransferase (rxn01671_c), EC 2.7.1.22
   ATP + N-Ribosylnicotinamide <-> ADP + H+ + Nicotinamide ribonucleotide  (cytosol)
   Genes: 1590_._594_._peg_._1049 or 1590_._594_._peg_._2540

7. ATP:nicotinamide-nucleotide adenylyltransferase (rxn00105_c), EC 2.7.7.1, 2.7.7.18
   ATP + Nicotinamide ribonucleotide <-> NAD + PPi  (cytosol)
   Genes: 1590_._594_._peg_._88

8. ATP:NAD+ 2'-phosphotransferase (rxn00077_c), EC 2.7.1.23
   ATP + NAD <-> NADP + ADP + H+  (cytosol)
   Genes: 1590_._594_._peg_._1296